Pathway: Biosynthesis of cofactors - Sphingobacterium bambusae
KEGG pathway sbam01240
Organism: Sphingobacterium bambusae (Prokaryotes > Bacteria > Bacteroidota > Sphingobacterium)
Derived from the reference map by orthology, which does not show that the pathway is active here.
Only part of this genome's gene assignments is listed here.
Class: Pathway map

Heme biosynthesis, plants and bacteria, glutamate => heme (module M00121, complete in this genome)
(1) L-Glutamate => L-Glutamyl-tRNA(Glu). tRNA(Glu) + L-Glutamate + ATP <=> L-Glutamyl-tRNA(Glu) + Diphosphate + AMP (R05578, EC 6.1.1.17). Catalysed by glutamyl-tRNA synthetase: gltX (SCB77_10005).
(2) L-Glutamyl-tRNA(Glu) => (S)-4-Amino-5-oxopentanoate. L-Glutamyl-tRNA(Glu) + NADPH + H+ <=> (S)-4-Amino-5-oxopentanoate + tRNA(Glu) + NADP+ (R04109, EC 1.2.1.70). Catalysed by glutamyl-tRNA reductase: hemA (SCB77_15060).
(3) (S)-4-Amino-5-oxopentanoate => 5-Aminolevulinate. 5-Aminolevulinate <=> (S)-4-Amino-5-oxopentanoate (R02272, EC 5.4.3.8). Catalysed by glutamate-1-semialdehyde 2,1-aminomutase: hemL (SCB77_15045).
(4) 5-Aminolevulinate => Porphobilinogen. 2 5-Aminolevulinate <=> Porphobilinogen + 2 H2O (R00036, EC 4.2.1.24). Catalysed by porphobilinogen synthase: hemB (SCB77_15050).
(5) Porphobilinogen => Hydroxymethylbilane. 4 Porphobilinogen + H2O <=> Hydroxymethylbilane + 4 Ammonia (R00084, EC 2.5.1.61). Catalysed by hydroxymethylbilane synthase: hemC (SCB77_15055).
(6) Hydroxymethylbilane => Uroporphyrinogen III. Reaction R03165.
(7) Uroporphyrinogen III => Coproporphyrinogen III. Uroporphyrinogen III <=> Coproporphyrinogen III + 4 CO2 (R03197, EC 4.1.1.37). Catalysed by uroporphyrinogen decarboxylase: hemE (SCB77_07080).
(8) Coproporphyrinogen III => Protoporphyrinogen IX. Coproporphyrinogen III + Oxygen <=> Protoporphyrinogen IX + 2 CO2 + 2 H2O (R03220, EC 1.3.3.3). Catalysed by coproporphyrinogen III oxidase: hemF (SCB77_00645). Alternatively: Coproporphyrinogen III + 2 S-Adenosyl-L-methionine <=> Protoporphyrinogen IX + 2 CO2 + 2 L-Methionine + 2 5'-Deoxyadenosine (R06895, EC 1.3.98.3). Catalysed by oxygen-independent coproporphyrinogen III oxidase: hemN (SCB77_06045).
(9) Protoporphyrinogen IX => Protoporphyrin. Reaction R03222 or R09489 or R12605.
(10) Protoporphyrin => Heme. Protoporphyrin + Fe2+ <=> Heme + 2 H+ (R00310, EC 4.98.1.1). Catalysed by protoporphyrin/coproporphyrin ferrochelatase: hemH (SCB77_13715).

Coenzyme A biosynthesis, pantothenate => CoA (module M00120, complete in this genome)
(1) Pantothenate => D-4'-Phosphopantothenate. ATP + Pantothenate <=> ADP + D-4'-Phosphopantothenate (R03018, EC 2.7.1.33). Catalysed by type I pantothenate kinase: coaA (SCB77_21100).
(2) D-4'-Phosphopantothenate => (R)-4'-Phosphopantothenoyl-L-cysteine. CTP + D-4'-Phosphopantothenate + L-Cysteine <=> CMP + Diphosphate + (R)-4'-Phosphopantothenoyl-L-cysteine (R04231, EC 6.3.2.5). Catalysed by phosphopantothenoylcysteine decarboxylase / phosphopantothenate---cysteine ligase: coaBC (SCB77_12320).
(3) (R)-4'-Phosphopantothenoyl-L-cysteine => Pantetheine 4'-phosphate. (R)-4'-Phosphopantothenoyl-L-cysteine <=> Pantetheine 4'-phosphate + CO2 (R03269, EC 4.1.1.36). Catalysed by phosphopantothenoylcysteine decarboxylase / phosphopantothenate---cysteine ligase: coaBC.
(4) Pantetheine 4'-phosphate => Dephospho-CoA. ATP + Pantetheine 4'-phosphate <=> Diphosphate + Dephospho-CoA (R03035, EC 2.7.7.3). Catalysed by pantetheine-phosphate adenylyltransferase: coaD (SCB77_22450).
(5) Dephospho-CoA => CoA. ATP + Dephospho-CoA <=> ADP + CoA (R00130, EC 2.7.1.24). Catalysed by dephospho-CoA kinase: coaE (SCB77_06265).

Lipoic acid biosynthesis, plants and bacteria, octanoyl-ACP => dihydrolipoyl-E2/H (module M00881, complete in this genome)
(1) Octanoyl-[acp] => [Lipoyl-carrier protein E2]-N6-octanoyl-L-lysine. Octanoyl-[acp] + Lipoyl-carrier protein E2 <=> [Lipoyl-carrier protein E2]-N6-octanoyl-L-lysine + Acyl-carrier protein (R12427, EC 2.3.1.181). Catalysed by lipoyl(octanoyl) transferase: lipB (SCB77_12580).
(2) [Lipoyl-carrier protein E2]-N6-octanoyl-L-lysine => Enzyme N6-(dihydrolipoyl)lysine. [Lipoyl-carrier protein E2]-N6-octanoyl-L-lysine + [Fe-S] cluster scaffold protein carrying a [4Fe-4S]2+ cluster + 2 S-Adenosyl-L-methionine + 2 Reduced [2Fe-2S] ferredoxin + 8 H+ <=> Enzyme N6-(dihydrolipoyl)lysine + [Fe-S] cluster scaffold protein + 2 Hydrogen sulfide + 4 Fe2+ + 2 L-Methionine + 2 5'-Deoxyadenosine + 2 Oxidized [2Fe-2S] ferredoxin (R12423, EC 2.8.1.8). Catalysed by lipoyl synthase: lipA (SCB77_15210).
(3) From the substrate of step 1: Octanoyl-[acp] => [Glycine cleavage system H]-N6-octanoyl-L-lysine. Octanoyl-[acp] + Glycine cleavage system H <=> [Glycine cleavage system H]-N6-octanoyl-L-lysine + Acyl-carrier protein (R12428, EC 2.3.1.181). Catalysed by lipoyl(octanoyl) transferase: lipB.
(4) [Glycine cleavage system H]-N6-octanoyl-L-lysine => Dihydrolipoylprotein. [Glycine cleavage system H]-N6-octanoyl-L-lysine + [Fe-S] cluster scaffold protein carrying a [4Fe-4S]2+ cluster + 2 S-Adenosyl-L-methionine + 2 Reduced [2Fe-2S] ferredoxin + 8 H+ <=> Dihydrolipoylprotein + [Fe-S] cluster scaffold protein + 2 Hydrogen sulfide + 4 Fe2+ + 2 L-Methionine + 2 5'-Deoxyadenosine + 2 Oxidized [2Fe-2S] ferredoxin (R12424, EC 2.8.1.8). Catalysed by lipoyl synthase: lipA.

Adenine ribonucleotide biosynthesis, IMP => ADP,ATP (module M00049, complete in this genome)
(1) IMP => N6-(1,2-Dicarboxyethyl)-AMP. GTP + IMP + L-Aspartate <=> GDP + Orthophosphate + N6-(1,2-Dicarboxyethyl)-AMP (R01135, EC 6.3.4.4). Catalysed by adenylosuccinate synthase: SCB77_00600, SCB77_06440.
(2) N6-(1,2-Dicarboxyethyl)-AMP => AMP. N6-(1,2-Dicarboxyethyl)-AMP <=> Fumarate + AMP (R01083, EC 4.3.2.2). Catalysed by adenylosuccinate lyase: purB (SCB77_15955).
(3) AMP => ADP. Reaction R00127 or R00333.
(4) ADP => ATP. Reaction R00331.

Thiamine biosynthesis, prokaryotes, AIR (+ DXP/tyrosine) => TMP/TPP (module M00127, partly present)
(1) Sulfur-carrier protein => Adenylyl-[sulfur-carrier protein]. Reaction R07459.
(2) Adenylyl-[sulfur-carrier protein] => Thiocarboxy-[sulfur-carrier protein]. Reaction R07461.
(3) New starting compound: L-Tyrosine => Iminoglycine. L-Tyrosine + S-Adenosyl-L-methionine + Reduced acceptor <=> Iminoglycine + 4-Cresol + 5'-Deoxyadenosine + L-Methionine + Acceptor (R10246, EC 4.1.99.19). Catalysed by 2-iminoacetate synthase: thiH (SCB77_02310).
(4) 1-Deoxy-D-xylulose 5-phosphate + Iminoglycine + Thiocarboxy-[sulfur-carrier protein] => 2-[(2R,5Z)-2-Carboxy-4-methylthiazol-5(2H)-ylidene]ethyl phosphate. 1-Deoxy-D-xylulose 5-phosphate + Iminoglycine + Thiocarboxy-[sulfur-carrier protein] <=> 2-[(2R,5Z)-2-Carboxy-4-methylthiazol-5(2H)-ylidene]ethyl phosphate + Sulfur-carrier protein + 2 H2O (R10247, EC 2.8.1.10). Catalysed by thiazole synthase: SCB77_02305.
(5) 2-[(2R,5Z)-2-Carboxy-4-methylthiazol-5(2H)-ylidene]ethyl phosphate => 2-(2-Carboxy-4-methylthiazol-5-yl)ethyl phosphate. Reaction R09977.
(6) New starting compound: Aminoimidazole ribotide => 4-Amino-2-methyl-5-(phosphooxymethyl)pyrimidine. Aminoimidazole ribotide + S-Adenosyl-L-methionine <=> 4-Amino-2-methyl-5-(phosphooxymethyl)pyrimidine + 5'-Deoxyadenosine + L-Methionine + Formate + CO (R03472, EC 4.1.99.17). Catalysed by phosphomethylpyrimidine synthase: thiC (SCB77_02290).
(7) 4-Amino-2-methyl-5-(phosphooxymethyl)pyrimidine => 4-Amino-5-hydroxymethyl-2-methylpyrimidine diphosphate. ATP + 4-Amino-2-methyl-5-(phosphooxymethyl)pyrimidine <=> ADP + 4-Amino-5-hydroxymethyl-2-methylpyrimidine diphosphate (R04509, EC 2.7.4.7). Catalysed by hydroxymethylpyrimidine/phosphomethylpyrimidine kinase: thiD (SCB77_02335).
(8) 4-Amino-5-hydroxymethyl-2-methylpyrimidine diphosphate + 2-(2-Carboxy-4-methylthiazol-5-yl)ethyl phosphate => Thiamin monophosphate. Reaction R10712.
(9) Thiamin monophosphate => Thiamin diphosphate. ATP + Thiamin monophosphate <=> ADP + Thiamin diphosphate (R00617, EC 2.7.4.16). Catalysed by thiamine-monophosphate kinase: thiL (SCB77_11670).

NAD biosynthesis, aspartate => quinolinate => NAD (module M00115, partly present)
(1) L-Aspartate => Iminoaspartate. L-Aspartate + Oxygen <=> Iminoaspartate + Hydrogen peroxide (R00481, EC 1.4.3.16). Catalysed by L-aspartate oxidase: nadB (SCB77_11680).
(2) Iminoaspartate => Quinolinate. Quinolinate + 2 H2O + Orthophosphate <=> Iminoaspartate + Glycerone phosphate (R04292, EC 2.5.1.72). Catalysed by quinolinate synthase: nadA (SCB77_11675).
(3) Quinolinate => Nicotinate D-ribonucleotide. Nicotinate D-ribonucleotide + Diphosphate + CO2 <=> Quinolinate + 5-Phospho-alpha-D-ribose 1-diphosphate (R03348, EC 2.4.2.19). Catalysed by nicotinate-nucleotide pyrophosphorylase (carboxylating): nadC (SCB77_17600).
(4) Nicotinate D-ribonucleotide => Deamino-NAD+. ATP + Nicotinate D-ribonucleotide <=> Diphosphate + Deamino-NAD+ (R03005, EC 2.7.7.18). Catalysed by nicotinate-nucleotide adenylyltransferase: nadD (SCB77_11570).
(5) Deamino-NAD+ => NAD+. Reaction R00189 or R00257.

Pantothenate biosynthesis, 2-oxoisovalerate/spermine => pantothenate (module M00913, partly present)
(1) 3-Methyl-2-oxobutanoic acid => 2-Dehydropantoate. 5,10-Methylenetetrahydrofolate + 3-Methyl-2-oxobutanoic acid + H2O <=> Tetrahydrofolate + 2-Dehydropantoate (R01226, EC 2.1.2.11). Catalysed by 3-methyl-2-oxobutanoate hydroxymethyltransferase: panB (SCB77_02545).
(2) 2-Dehydropantoate => (R)-Pantoate. Reaction R02472.
(3) New starting compound: Spermine => 3-Aminopropanal. Reaction R09076.
(4) 3-Aminopropanal => beta-Alanine. 3-Aminopropanal + NAD+ + H2O <=> beta-Alanine + NADH + H+ (R00904, EC 1.2.1.3). Catalysed by aldehyde dehydrogenase (NAD+): SCB77_19825.
(5) (R)-Pantoate + beta-Alanine => Pantothenate. ATP + (R)-Pantoate + beta-Alanine <=> AMP + Diphosphate + Pantothenate (R02473, EC 6.3.2.1). Catalysed by pantoate--beta-alanine ligase: panC (SCB77_08570).

Menaquinone biosynthesis, futalosine pathway (module M00930, partly present)
(1) Chorismate => 3-[(1-Carboxyvinyl)oxy]benzoate. Chorismate <=> 3-[(1-Carboxyvinyl)oxy]benzoate + H2O (R10666, EC 4.2.1.151). Catalysed by chorismate dehydratase: SCB77_04250.
(2) 3-[(1-Carboxyvinyl)oxy]benzoate => 6-Amino-6-deoxyfutalosine. Reaction R10667.
(3) 6-Amino-6-deoxyfutalosine => Futalosine. Reaction R10695.
(4) Futalosine => Dehypoxanthine futalosine. Futalosine + H2O <=> Dehypoxanthine futalosine + Hypoxanthine (R08587, EC 3.2.2.26). Catalysed by futalosine hydrolase: SCB77_11775.
(5) Dehypoxanthine futalosine => Cyclic dehypoxanthine futalosine. Dehypoxanthine futalosine + S-Adenosyl-L-methionine <=> Cyclic dehypoxanthine futalosine + 5'-Deoxyadenosine + L-Methionine (R08588, EC 1.21.98.1). Catalysed by cyclic dehypoxanthinyl futalosine synthase: mqnC (SCB77_18865).
(6) Cyclic dehypoxanthine futalosine => 1,4-Dihydroxy-6-naphthoate. Reaction R08589.

Further reactions
* Uroporphyrinogen III => Precorrin 2. 2 S-Adenosyl-L-methionine + Uroporphyrinogen III <=> 2 S-Adenosyl-L-homocysteine + Precorrin 2 (R03194, EC 2.1.1.107). Catalysed by uroporphyrin-III C-methyltransferase: cobA (SCB77_22625), cobA (SCB77_23055).
* 1,4-Dihydroxy-2-naphthoyl-CoA => 1,4-Dihydroxy-2-naphthoate. 1,4-Dihydroxy-2-naphthoyl-CoA + H2O <=> 1,4-Dihydroxy-2-naphthoate + CoA (R07262, EC 3.1.2.28). Catalysed by 1,4-dihydroxy-2-naphthoyl-CoA hydrolase: SCB77_10020.
* Malonyl-[acp] methyl ester => 3-Ketoglutaryl-[acp] methyl ester. Malonyl-[acp] methyl ester + Malonyl-[acyl-carrier protein] <=> 3-Ketoglutaryl-[acp] methyl ester + CO2 + Acyl-carrier protein (R10115, EC 2.3.1.179, 2.3.1.41). Catalysed by 3-oxoacyl-[acyl-carrier-protein] synthase I: SCB77_09910, SCB77_09985; 3-oxoacyl-[acyl-carrier-protein] synthase II: fabF (SCB77_14615).
* Glutaryl-[acp] methyl ester => 3-Ketopimeloyl-[acp] methyl ester. Glutaryl-[acp] methyl ester + Malonyl-[acyl-carrier protein] <=> 3-Ketopimeloyl-[acp] methyl ester + CO2 + Acyl-carrier protein (R10119, EC 2.3.1.179, 2.3.1.41). Catalysed by 3-oxoacyl-[acyl-carrier-protein] synthase I: SCB77_09910, SCB77_09985; 3-oxoacyl-[acyl-carrier-protein] synthase II: fabF.
* GTP => 2,5-Diamino-6-(5-phospho-D-ribosylamino)pyrimidin-4(3H)-one. GTP + 4 H2O <=> Formate + 2,5-Diamino-6-(5-phospho-D-ribosylamino)pyrimidin-4(3H)-one + 2 Orthophosphate (R00425, EC 3.5.4.25). Catalysed by 3,4-dihydroxy 2-butanone 4-phosphate synthase / GTP cyclohydrolase II: SCB77_07040.
* 2,5-Diamino-6-(5-phospho-D-ribosylamino)pyrimidin-4(3H)-one => 5-Amino-6-(5'-phosphoribosylamino)uracil. 2,5-Diamino-6-(5-phospho-D-ribosylamino)pyrimidin-4(3H)-one + H2O <=> 5-Amino-6-(5'-phosphoribosylamino)uracil + Ammonia (R03459, EC 3.5.4.26). Catalysed by diaminohydroxyphosphoribosylaminopyrimidine deaminase / 5-amino-6-(5-phosphoribosylamino)uracil reductase: ribD (SCB77_05150).
* 5-Amino-6-(5'-phosphoribosylamino)uracil => 5-Amino-6-(5'-phospho-D-ribitylamino)uracil. 5-Amino-6-(5'-phospho-D-ribitylamino)uracil + NADP+ <=> 5-Amino-6-(5'-phosphoribosylamino)uracil + NADPH + H+ (R03458, EC 1.1.1.193). Catalysed by diaminohydroxyphosphoribosylaminopyrimidine deaminase / 5-amino-6-(5-phosphoribosylamino)uracil reductase: ribD.
* D-Ribulose 5-phosphate => L-3,4-Dihydroxybutan-2-one 4-phosphate. D-Ribulose 5-phosphate <=> L-3,4-Dihydroxybutan-2-one 4-phosphate + Formate (R07281, EC 4.1.99.12). Catalysed by 3,4-dihydroxy 2-butanone 4-phosphate synthase / GTP cyclohydrolase II: SCB77_07040.
* 5-Amino-6-(1-D-ribitylamino)uracil + L-3,4-Dihydroxybutan-2-one 4-phosphate => 6,7-Dimethyl-8-(D-ribityl)lumazine. 5-Amino-6-(1-D-ribitylamino)uracil + L-3,4-Dihydroxybutan-2-one 4-phosphate <=> 6,7-Dimethyl-8-(D-ribityl)lumazine + 2 H2O + Orthophosphate (R04457, EC 2.5.1.78). Catalysed by 6,7-dimethyl-8-ribityllumazine synthase: ribH (SCB77_14115).
* Riboflavin => FMN. ATP + Riboflavin <=> ADP + FMN (R00549, EC 2.7.1.26). Catalysed by riboflavin kinase / FMN adenylyltransferase: SCB77_20980.
* FMN => FAD. ATP + FMN <=> Diphosphate + FAD (R00161, EC 2.7.7.2). Catalysed by riboflavin kinase / FMN adenylyltransferase: SCB77_20980.
* Demethylmenaquinol => Menaquinol. Demethylmenaquinol + S-Adenosyl-L-methionine <=> Menaquinol + S-Adenosyl-L-homocysteine (R09736, EC 2.1.1.163). Catalysed by demethylmenaquinone methyltransferase / 2-methoxy-6-polyprenyl-1,4-benzoquinol methylase: ubiE (SCB77_17885).
* 4-Hydroxy-3-polyprenylbenzoate => 2-Polyprenylphenol. 2-Polyprenylphenol + CO2 <=> 4-Hydroxy-3-polyprenylbenzoate (R04985, EC 4.1.1.98). Catalysed by 4-hydroxy-3-polyprenylbenzoate decarboxylase: SCB77_17445.
* 2-Methoxy-6-all-trans-polyprenyl-1,4-benzoquinol => 5-Methoxy-2-methyl-3-(all-trans-polyprenyl)benzene-1,4-diol. S-Adenosyl-L-methionine + 2-Methoxy-6-all-trans-polyprenyl-1,4-benzoquinol <=> S-Adenosyl-L-homocysteine + 5-Methoxy-2-methyl-3-(all-trans-polyprenyl)benzene-1,4-diol (R09737, EC 2.1.1.201). Catalysed by demethylmenaquinone methyltransferase / 2-methoxy-6-polyprenyl-1,4-benzoquinol methylase: ubiE.
* Coproporphyrin III => Fe-coproporphyrin III. Fe-coproporphyrin III + 2 H+ <=> Coproporphyrin III + Fe2+ (R11329, EC 4.99.1.9). Catalysed by protoporphyrin/coproporphyrin ferrochelatase: hemH.
* D-Fructose 6-phosphate => D-Mannose 6-phosphate. D-Mannose 6-phosphate <=> D-Fructose 6-phosphate (R00772, EC 5.3.1.8). Catalysed by mannose-6-phosphate isomerase: SCB77_07205.
* 7,8-Dihydroneopterin => 6-(Hydroxymethyl)-7,8-dihydropterin. 7,8-Dihydroneopterin <=> Glycolaldehyde + 6-(Hydroxymethyl)-7,8-dihydropterin (R03504, EC 4.1.2.25). Catalysed by 7,8-dihydroneopterin aldolase/epimerase/oxygenase: SCB77_17465.
* 6-(Hydroxymethyl)-7,8-dihydropterin => Dihydropteroate. 6-(Hydroxymethyl)-7,8-dihydropterin + 4-Aminobenzoate <=> Dihydropteroate + H2O (R03066, EC 2.5.1.15). Catalysed by dihydropteroate synthase: folP (SCB77_08125).
* 6-Hydroxymethyl-7,8-dihydropterin diphosphate => Dihydropteroate. 6-Hydroxymethyl-7,8-dihydropterin diphosphate + 4-Aminobenzoate <=> Diphosphate + Dihydropteroate (R03067, EC 2.5.1.15). Catalysed by dihydropteroate synthase: folP.
* Dihydropteroate => Dihydrofolate. ATP + Dihydropteroate + L-Glutamate <=> ADP + Orthophosphate + Dihydrofolate (R02237, EC 6.3.2.12, 6.3.2.17). Catalysed by dihydrofolate synthase / folylpolyglutamate synthase: SCB77_15775.
* UDP-glucose => UDP-glucuronate. UDP-glucose + H2O + 2 NAD+ <=> UDP-glucuronate + 2 NADH + 2 H+ (R00286, EC 1.1.1.22). Catalysed by UDPglucose 6-dehydrogenase: SCB77_12860, SCB77_13040.
* L-Gulonate => L-Gulono-1,4-lactone. L-Gulono-1,4-lactone + H2O <=> L-Gulonate (R02933, EC 3.1.1.17). Catalysed by gluconolactonase: SCB77_05310.
* 2-Oxo-3-hydroxy-4-phosphobutanoate <=> O-Phospho-4-hydroxy-L-threonine. O-Phospho-4-hydroxy-L-threonine + 2-Oxoglutarate <=> 2-Oxo-3-hydroxy-4-phosphobutanoate + L-Glutamate (R05085, EC 2.6.1.52). Catalysed by phosphoserine aminotransferase: serC (SCB77_20890).
* Pyridoxine phosphate => Pyridoxal phosphate. Pyridoxine phosphate + Oxygen <=> Hydrogen peroxide + Pyridoxal phosphate (R00278, EC 1.4.3.5). Catalysed by pyridoxamine 5'-phosphate oxidase: pdxH (SCB77_04660).
* Thiamin monophosphate => Thiamine. Thiamin monophosphate + H2O <=> Thiamine + Orthophosphate (R02135, EC 3.1.3.1). Catalysed by alkaline phosphatase: SCB77_16270.
* L-Glutamine => Carbamoyl phosphate. 2 ATP + L-Glutamine + HCO3- + H2O <=> 2 ADP + Orthophosphate + L-Glutamate + Carbamoyl phosphate (R00575, EC 6.3.5.5). Catalysed by carbamoyl-phosphate synthase large subunit: carB (SCB77_15195); carbamoyl-phosphate synthase small subunit: carA (SCB77_06180).
* Carbamoyl phosphate => N-Carbamoyl-L-aspartate. Carbamoyl phosphate + L-Aspartate <=> Orthophosphate + N-Carbamoyl-L-aspartate (R01397, EC 2.1.3.2). Catalysed by aspartate carbamoyltransferase catalytic subunit: SCB77_15740.
* N-Carbamoyl-L-aspartate => (S)-Dihydroorotate. (S)-Dihydroorotate + H2O <=> N-Carbamoyl-L-aspartate (R01993, EC 3.5.2.3). Catalysed by dihydroorotase: SCB77_04645.
* Orotate + 5-Phospho-alpha-D-ribose 1-diphosphate => Orotidine 5'-phosphate. Orotidine 5'-phosphate + Diphosphate <=> Orotate + 5-Phospho-alpha-D-ribose 1-diphosphate (R01870, EC 2.4.2.10). Catalysed by orotate phosphoribosyltransferase: pyrE (SCB77_06350).
* Orotidine 5'-phosphate => UMP. Orotidine 5'-phosphate <=> UMP + CO2 (R00965, EC 4.1.1.23). Catalysed by orotidine-5'-phosphate decarboxylase: pyrF (SCB77_02530).
* Dethiobiotin => Biotin. Dethiobiotin + Sulfur donor + 2 S-Adenosyl-L-methionine + 2 e- + 2 H+ <=> Biotin + 2 L-Methionine + 2 5'-Deoxyadenosine (R01078, EC 2.8.1.6). Catalysed by biotin synthase: bioB (SCB77_17790).
* UMP <=> UDP. ATP + UMP <=> ADP + UDP (R00158, EC 2.7.4.22). Catalysed by uridylate kinase: pyrH (SCB77_07605).
* Tetrahydrofolate => 5,10-Methylenetetrahydrofolate. 5,10-Methylenetetrahydrofolate + Glycine + H2O <=> Tetrahydrofolate + L-Serine (R00945, EC 2.1.2.1). Catalysed by glycine hydroxymethyltransferase: glyA (SCB77_07655).
* 7,8-Dihydroneopterin 3'-triphosphate => 7,8-Dihydroneopterin. 7,8-Dihydroneopterin 3'-triphosphate + 3 H2O <=> 7,8-Dihydroneopterin + 3 Orthophosphate (R04620, EC 3.1.3.1). Catalysed by alkaline phosphatase: SCB77_16270.
* Chorismate => 4-Amino-4-deoxychorismate. Chorismate + L-Glutamine <=> 4-Amino-4-deoxychorismate + L-Glutamate (R01716, EC 2.6.1.85). Catalysed by para-aminobenzoate synthetase component I: SCB77_00605.
* Heme => Heme O. Heme + H2O + trans,trans-Farnesyl diphosphate <=> Heme O + Diphosphate (R07411, EC 2.5.1.141). Catalysed by heme o synthase: cyoE (SCB77_08175).
* GTP => 7,8-Dihydroneopterin 3'-triphosphate. GTP + H2O <=> 7,8-Dihydroneopterin 3'-triphosphate + Formate (R00424, EC 3.5.4.16). Catalysed by GTP cyclohydrolase IA: folE (SCB77_11785).
* 7,8-Dihydroneopterin 3'-triphosphate => 6-Pyruvoyltetrahydropterin. 7,8-Dihydroneopterin 3'-triphosphate <=> 6-Pyruvoyltetrahydropterin + Triphosphate (R04286, EC 4.2.3.12). Catalysed by 6-pyruvoyltetrahydropterin/6-carboxytetrahydropterin synthase: SCB77_11780.
* Tetrahydrofolate <=> THF-L-glutamate. ATP + Tetrahydrofolate + L-Glutamate <=> ADP + Orthophosphate + THF-L-glutamate (R00942, EC 6.3.2.17). Catalysed by dihydrofolate synthase / folylpolyglutamate synthase: SCB77_15775.
* UDP-glucuronate <=> UDP-D-galacturonate (R01385, EC 5.1.3.6). Catalysed by UDP-glucuronate 4-epimerase: SCB77_13125.
* Thiamine => 5-(2-Hydroxyethyl)-4-methylthiazole + 4-Amino-5-hydroxymethyl-2-methylpyrimidine. Thiamine + H2O <=> 4-Amino-5-hydroxymethyl-2-methylpyrimidine + 5-(2-Hydroxyethyl)-4-methylthiazole + H+ (R02133, EC 3.5.99.2). Catalysed by thiaminase (transcriptional activator TenA): tenA (SCB77_02340).
* 4-Amino-5-hydroxymethyl-2-methylpyrimidine => 4-Amino-2-methyl-5-(phosphooxymethyl)pyrimidine. ATP + 4-Amino-5-hydroxymethyl-2-methylpyrimidine <=> ADP + 4-Amino-2-methyl-5-(phosphooxymethyl)pyrimidine (R03471, EC 2.7.1.49). Catalysed by hydroxymethylpyrimidine/phosphomethylpyrimidine kinase: thiD.
* 5-(2-Hydroxyethyl)-4-methylthiazole => 4-Methyl-5-(2-phosphooxyethyl)thiazole. ATP + 5-(2-Hydroxyethyl)-4-methylthiazole <=> ADP + 4-Methyl-5-(2-phosphooxyethyl)thiazole (R04448, EC 2.7.1.50). Catalysed by hydroxyethylthiazole kinase: thiM (SCB77_02325).
* Enzyme N6-(dihydrolipoyl)lysine <=> Enzyme N6-(lipoyl)lysine. Enzyme N6-(dihydrolipoyl)lysine + NAD+ <=> Enzyme N6-(lipoyl)lysine + NADH + H+ (R07618, EC 1.8.1.4). Catalysed by dihydrolipoyl dehydrogenase: lpdA (SCB77_07835), lpdA (SCB77_07850).
* L-Methionine => S-Adenosyl-L-methionine. Orthophosphate + Diphosphate + S-Adenosyl-L-methionine <=> ATP + L-Methionine + H2O (R00177, EC 2.5.1.6). Catalysed by S-adenosylmethionine synthetase: metK (SCB77_10195).
* Nicotinamide => Nicotinate. Nicotinamide + H2O <=> Nicotinate + Ammonia (R01268, EC 3.5.1.19). Catalysed by nicotinamidase/pyrazinamidase: pncA (SCB77_12550).
* Nicotinate => Nicotinate D-ribonucleotide. Nicotinate D-ribonucleotide + Diphosphate + ADP + Orthophosphate <=> Nicotinate + 5-Phospho-alpha-D-ribose 1-diphosphate + ATP + H2O + H+ (R01724, EC 6.3.4.21). Catalysed by nicotinate phosphoribosyltransferase: pncB (SCB77_06600).
* THF-polyglutamate <=> THF-polyglutamate. ATP + THF-polyglutamate(n) + L-Glutamate <=> ADP + Orthophosphate + THF-polyglutamate(n+1) (R04241, EC 6.3.2.17). Catalysed by dihydrofolate synthase / folylpolyglutamate synthase: SCB77_15775.

Other genes on the map
* folK (SCB77_05850): 2-amino-4-hydroxy-6-hydroxymethyldihydropteridine diphosphokinase [K00950; EC 2.7.6.3]

Modules complete in this genome
* Adenine ribonucleotide biosynthesis, IMP => ADP,ATP (M00049)
* Coenzyme A biosynthesis, pantothenate => CoA (M00120)
* Heme biosynthesis, plants and bacteria, glutamate => heme (M00121)
* Lipoic acid biosynthesis, plants and bacteria, octanoyl-ACP => dihydrolipoyl-E2/H (M00881)
